model (SysBioChalmers/EnzymeConstrained_humanModels): Ascorbate and aldarate metabolism
Organism: Homo sapiens
4 reactions and 7 genes.

1. HMR_8345
   D-glucurono-6,3-lactone + H2O ⇌ glucuronate + H+  (endoplasmic reticulum)

2. HMR_8349, EC 1.2.1.3
   D-glucurono-6,3-lactone + 2 H2O + NAD+ → D-glucarate + 3 H+ + NADH  (cytosol)
   Genes: ALDH3A2 or ALDH2 or ALDH1B1 or ALDH9A1 or ALDH7A1

3. HMR_6396
   dehydroascorbic acid + NADPH → ascorbate + NADP+  (cytosol)
   Genes: GLRX2 or GLRX

4. HMR_8619
   ascorbate + 3 H+ + 2 O2- → dehydroascorbic acid + 2 H2O2  (cytosol)

Genes: GLRX2, GLRX, ALDH3A2, ALDH2, ALDH1B1, ALDH9A1, ALDH7A1